AGORA2 Moraxella catarrhalis 25240: Ubiquinone and other terpenoid-quinone biosynthesis
Organism: Moraxella catarrhalis 25240
17 reactions and 6 genes.
Reactions are grouped by the subsystem they have in other AGORA2 strains.

1. oxidoreductase, EC 1.14.13.-
   2-Octaprenyl-3-methyl-6-methoxy-1,4-benzoquinone + NADPH + O2 => H2O + NADP+ + 2-Octaprenyl-3-methyl-5-hydroxy-6-methoxy-1,4-benzoquinone  (cytoplasm)
   Genes: Moraxella_catarrhalis_25240__.RAST.CDS.901

2. 3-demethylubiquinone-9 3-o-methyltransferase, EC 2.1.1.64
   S-Adenosyl-L-methionine + 2-Octaprenyl-3-methyl-5-hydroxy-6-methoxy-1,4-benzoquinone <=> S-Adenosyl-L-homocysteine + Ubiquinone-8  (cytoplasm)
   Genes: Moraxella_catarrhalis_25240__.RAST.CDS.171

3. S-adenosylmethione:2-demthylmenaquinone methyltransferase (menaquinone 7), reversed, EC 2.1.1.163
   S-Adenosyl-L-homocysteine + H+ + Menaquinone 7 => 2-Demethylmenaquinone 7 + S-Adenosyl-L-methionine  (cytoplasm)

4. 1,4-dihydroxy-2-naphthoate polyprenyltransferase, EC 2.5.1.74
   2-Demethylmenaquinone 7 + CO2 + NADH + Diphosphate => 1,4-Dihydroxy-2-naphthoate + all-trans-Heptaprenyl diphosphate + NAD+  (cytoplasm)

5. 1,4-dihydroxy-2-naphthoate octaprenyltransferase, EC 2.5.1.74
   1,4-Dihydroxy-2-naphthoate + H+ + all-trans-Octaprenyl diphosphate => 2-Demethylmenaquinol 8 + CO2 + Diphosphate  (cytoplasm)

6. S-adenosylmethione:2-demthylmenaquinole methyltransferase (menaquinone 8), EC 2.1.1.163
   2-Demethylmenaquinol 8 + S-Adenosyl-L-methionine => S-Adenosyl-L-homocysteine + H+ + Menaquinol 8  (cytoplasm)

7. 3-Dimethylubiquinonol 3-methyltransferase, EC 2.1.1.64
   2-Octaprenyl-3-methyl-5-hydroxy-6-methoxy-1,4-benzoquinol + S-Adenosyl-L-methionine => S-Adenosyl-L-homocysteine + H+ + Ubiquinol-8  (cytoplasm)

8. 2-octaprenyl-6-hydroxyphenol methylase, EC 2.1.1.222, 2.1.1.64
   2-Octaprenyl-6-hydroxyphenol + S-Adenosyl-L-methionine => 2-Octaprenyl-6-methoxyphenol + S-Adenosyl-L-homocysteine + H+  (cytoplasm)
   Genes: Moraxella_catarrhalis_25240__.RAST.CDS.171

9. 2-octaprenyl-6-methoxyphenol hydroxylase, EC 1.14.13.-
   2-Octaprenyl-6-methoxyphenol + O2 => 2-Octaprenyl-6-methoxy-1,4-benzoquinone + H2O  (cytoplasm)
   Genes: Moraxella_catarrhalis_25240__.RAST.CDS.725

10. 2-octaprenyl-6-methoxyphenol hydroxylase (anaerobic), EC 1.14.13.-
   2-Octaprenyl-6-methoxyphenol + 2 ATP + 3 H2O + NAD+ => 2-Octaprenyl-6-methoxy-1,4-benzoquinol + 2 ADP + 3 H+ + NADH + 2 phosphate  (cytoplasm)

11. 2-Octaprenyl-6-methoxy-benzoquinol methylase, EC 2.1.1.201
   2-Octaprenyl-6-methoxy-1,4-benzoquinol + S-Adenosyl-L-methionine => 2-Octaprenyl-3-methyl-6-methoxy- 1,4-benzoquinol + S-Adenosyl-L-homocysteine + H+  (cytoplasm)

12. 2-Octaprenyl-3-methyl-6-methoxy-1,4-benzoquinol hydroxylase (anaerobic), EC 1.14.13.-
   2-Octaprenyl-3-methyl-6-methoxy- 1,4-benzoquinol + 2 ATP + 3 H2O + NAD+ => 2-Octaprenyl-3-methyl-5-hydroxy-6-methoxy-1,4-benzoquinol + 2 ADP + 3 H+ + NADH + 2 phosphate  (cytoplasm)

13. Chorismate pyruvate lyase, EC 4.1.3.40
   chorismate => 4-hydroxybenzoate + Pyruvate  (cytoplasm)
   Genes: Moraxella_catarrhalis_25240__.RAST.CDS.369

14. Hydroxybenzoate octaprenyltransferase, EC 2.5.1.39
   4-hydroxybenzoate + all-trans-Octaprenyl diphosphate => 3-Octaprenyl-4-hydroxybenzoate + Diphosphate  (cytoplasm)
   Genes: Moraxella_catarrhalis_25240__.RAST.CDS.648

15. Octaprenyl-hydroxybenzoate decarboxylase, EC 4.1.1.-
   3-Octaprenyl-4-hydroxybenzoate + H+ => 2-Octaprenylphenol + CO2  (cytoplasm)

16. R04987, EC 1.14.13.-
   2-Octaprenylphenol + H+ + NADPH + O2 => 2-Octaprenyl-6-hydroxyphenol + H2O + NADP+  (cytoplasm)
   Genes: Moraxella_catarrhalis_25240__.RAST.CDS.1439

17. 2-Octaprenylphenol hydroxylase (anaerobic)
   2-Octaprenylphenol + 2 ATP + 3 H2O + NAD+ => 2-Octaprenyl-6-hydroxyphenol + 2 ADP + 3 H+ + NADH + 2 phosphate  (cytoplasm)

Genes: Moraxella_catarrhalis_25240__.RAST.CDS.901, Moraxella_catarrhalis_25240__.RAST.CDS.725, Moraxella_catarrhalis_25240__.RAST.CDS.369, Moraxella_catarrhalis_25240__.RAST.CDS.171, Moraxella_catarrhalis_25240__.RAST.CDS.648, Moraxella_catarrhalis_25240__.RAST.CDS.1439